Cardiolipin Biosynthesis CL(15:0/i-17:0/22:0/24:0) (SMP0223225, PW224918)

Organism: Homo sapiens
Category: Metabolic

Summary
Cardiolipin (CL) is an important component of the inner mitochondrial membrane where it constitutes about 20% of the total lipid composition. It is essential for the optimal function of numerous enzymes that are involved in mitochondrial energy metabolism (Wikipedia). Cardiolipin biosynthesis occurs mainly in the mitochondria, but there also exists an alternative synthesis route for CDP-diacylglycerol that takes place in the endoplasmic reticulum. This second route may supplement this pathway. All membrane-localized enzymes are coloured dark green in the image. First, dihydroxyacetone phosphate (or glycerone phosphate) from glycolysis is used by the cytosolic enzyme glycerol-3-phosphate dehydrogenase [NAD(+)] to synthesize sn-glycerol 3-phosphate. Second, the mitochondrial outer membrane enzyme glycerol-3-phosphate acyltransferase esterifies an acyl-group to the sn-1 position of sn-glycerol 3-phosphate to form 1-acyl-sn-glycerol 3-phosphate (lysophosphatidic acid or LPA). Third, the enzyme 1-acyl-sn-glycerol-3-phosphate acyltransferase converts LPA into phosphatidic acid (PA or 1,2-diacyl-sn-glycerol 3-phosphate) by esterifying an acyl-group to the sn-2 position of the glycerol backbone. PA is then transferred to the inner mitochondrial membrane to continue cardiolipin synthesis. Fourth, magnesium-dependent phosphatidate cytidylyltransferase catalyzes the conversion of PA into CDP-diacylglycerol. Fifth, CDP-diacylglycerol--glycerol-3-phosphate 3-phosphatidyltransferase synthesizes phosphatidylglycerophosphate (PGP). Sixth, phosphatidylglycerophosphatase and protein-tyrosine phosphatase dephosphorylates PGP to form phosphatidylglycerol (PG). Last, cardiolipin synthase catalyzes the synthesis of cardiolipin by transferring a phosphatidyl group from a second CDP-diacylglycerol to PG. It requires a divalent metal cation cofactor.

Reactions among these elements
1. Dihydroxyacetone phosphate + NADH => Glycerol 3-phosphate + NAD; catalyst: Glycerol-3-phosphate dehydrogenase [NAD(+)], cytoplasmic (GPD1)
2. CDP-DG(15:0/15:0) + Glycerol 3-phosphate => PGP(15:0/15:0) + Cytidine monophosphate; catalyst: CDP-diacylglycerol--glycerol-3-phosphate 3-phosphatidyltransferase, mitochondrial

Proteins
Glycerol-3-phosphate dehydrogenase [NAD(+)], cytoplasmic (GPD1, P21695); 1-Acyl-sn-glycerol-3-phosphate acyltransferase epsilon (AGPAT5, Q9NUQ2); Phosphatidate cytidylyltransferase 2 (CDS2, O95674); CDP-diacylglycerol--glycerol-3-phosphate 3-phosphatidyltransferase, mitochondrial (PGS1, Q32NB8); Phosphatidylglycerophosphatase and protein-tyrosine phosphatase 1 (PTPMT1, Q8WUK0); Cardiolipin synthase (CRLS1, Q9UJA2); Glycerol-3-phosphate acyltransferase

Genes in the diagram
GPAM

Metabolites
CDP-DG(15:0/15:0); Coenzyme A; Cytidine monophosphate; Cytidine triphosphate; Dihydroxyacetone phosphate; Glycerol 3-phosphate; Hydrogen Ion; LysoPA(15:0/0:0); NAD; NADH; Oleoyl-CoA; PA(15:0/15:0); PG(16:0/16:0); PGP(15:0/15:0); Phosphate; Pyrophosphate; Tetradecanoyl-CoA ; Water

References
PMID 16678169, PMID 21173190, PMID 22409430, PMID 16460752, PMID 24549054, PMID 7772607, PMID 14702039, PMID 17974005